A KEGG organism pathway
Organism: Lonsdalea populi (Prokaryotes > Bacteria > Enterobacteria > Lonsdalea) (part 3 of 3)
Projected from a reference pathway through KEGG orthologs, so not all of it need apply to this organism.

[Further reactions]
* ADP <=> ATP. ATP + NDP <=> ADP + Nucleoside triphosphate (R00331, EC 2.7.4.6). Catalysed by nucleoside-diphosphate kinase: ndk (I6N93_11835).
* L-Glutamate 5-semialdehyde <=> L-Glutamyl 5-phosphate. L-Glutamate 5-semialdehyde + Orthophosphate + NADP+ <=> L-Glutamyl 5-phosphate + NADPH + H+ (R03313, EC 1.2.1.41). Catalysed by glutamate-5-semialdehyde dehydrogenase: proA (I6N93_03460).
* N-Acetyl-L-glutamate 5-semialdehyde <=> N-Acetyl-L-glutamate 5-phosphate. N-Acetyl-L-glutamate 5-semialdehyde + Orthophosphate + NADP+ <=> N-Acetyl-L-glutamate 5-phosphate + NADPH + H+ (R03443, EC 1.2.1.38). Catalysed by N-acetyl-gamma-glutamyl-phosphate reductase: argC (I6N93_00675).
* L-Ornithine <=> Putrescine. L-Ornithine <=> Putrescine + CO2 (R00670, EC 4.1.1.17). Catalysed by ornithine decarboxylase: I6N93_04155.
* S-Adenosylmethioninamine + Putrescine <=> Spermidine. S-Adenosylmethioninamine + Putrescine <=> 5'-Methylthioadenosine + Spermidine (R01920, EC 2.5.1.16). Catalysed by spermidine synthase: speE (I6N93_03785).
* sn-Glycerol 3-phosphate <=> Glycerone phosphate. sn-Glycerol 3-phosphate + NAD+ <=> Glycerone phosphate + NADH + H+ (R00842, EC 1.1.1.94). Catalysed by glycerol-3-phosphate dehydrogenase (NAD(P)+): gpsA (I6N93_00610).
* sn-Glycerol 3-phosphate <=> Glycerone phosphate. sn-Glycerol 3-phosphate + NADP+ <=> Glycerone phosphate + NADPH + H+ (R00844, EC 1.1.1.94). Catalysed by glycerol-3-phosphate dehydrogenase (NAD(P)+): gpsA.
* sn-Glycerol 3-phosphate <=> Glycerone phosphate. sn-Glycerol 3-phosphate + FAD <=> Glycerone phosphate + FADH2 (R00848, EC 1.1.5.3). Catalysed by glycerol-3-phosphate dehydrogenase: glpD (I6N93_01130).
* sn-Glycerol 3-phosphate <=> 1-Acyl-sn-glycerol 3-phosphate. sn-Glycerol 3-phosphate + Acyl-CoA <=> 1-Acyl-sn-glycerol 3-phosphate + CoA (R00851, EC 2.3.1.15). Catalysed by glycerol-3-phosphate O-acyltransferase: plsB (I6N93_14535).
* sn-Glycerol 3-phosphate <=> 1-Acyl-sn-glycerol 3-phosphate. Acyl phosphate + sn-Glycerol 3-phosphate <=> 1-Acyl-sn-glycerol 3-phosphate + Orthophosphate (R12241, EC 2.3.1.275). Catalysed by acyl phosphate:glycerol-3-phosphate acyltransferase: plsY (I6N93_02935).
* D-Ribulose 5-phosphate <=> D-Xylulose 5-phosphate (R01529, EC 5.1.3.1). Catalysed by ribulose-phosphate 3-epimerase: rpe (I6N93_01295).
* 2-Polyprenyl-6-methoxyphenol <=> 2-Polyprenyl-6-methoxy-1,4-benzoquinone. 2-Polyprenyl-6-methoxyphenol + Oxygen <=> 2-Polyprenyl-6-methoxy-1,4-benzoquinone + H2O (R08773, EC 1.14.13.-). Catalysed by 2-octaprenyl-6-methoxyphenol hydroxylase: ubiH.
* 2-Polyprenyl-6-methoxy-1,4-benzoquinone <=> 2-Polyprenyl-3-methyl-6-methoxy-1,4-benzoquinone. 2-Polyprenyl-6-methoxy-1,4-benzoquinone + S-Adenosyl-L-methionine <=> 2-Polyprenyl-3-methyl-6-methoxy-1,4-benzoquinone + S-Adenosyl-L-homocysteine (R08774). Catalysed by demethylmenaquinone methyltransferase / 2-methoxy-6-polyprenyl-1,4-benzoquinol methylase: ubiE.
* 2-Polyprenyl-3-methyl-6-methoxy-1,4-benzoquinone <=> 2-Polyprenyl-3-methyl-5-hydroxy-6-methoxy-1,4-benzoquinone. 2-Polyprenyl-3-methyl-6-methoxy-1,4-benzoquinone + Reduced acceptor + Oxygen <=> 2-Polyprenyl-3-methyl-5-hydroxy-6-methoxy-1,4-benzoquinone + Acceptor + H2O (R08775, EC 1.14.13.-). Catalysed by 3-demethoxyubiquinol 3-hydroxylase: ubiF.
* D-Fructose 6-phosphate <=> D-Fructose 1,6-bisphosphate. ATP + D-Fructose 6-phosphate <=> ADP + D-Fructose 1,6-bisphosphate (R00756, EC 2.7.1.11). Catalysed by 6-phosphofructokinase 1: I6N93_12495, pfkA (I6N93_16240).
* D-Fructose 1,6-bisphosphate <=> Glycerone phosphate + D-Glyceraldehyde 3-phosphate (R01068, EC 4.1.2.13). Catalysed by fructose-bisphosphate aldolase, class II: fbaA (I6N93_01985).
* D-Glyceraldehyde 3-phosphate <=> Glycerone phosphate (R01015, EC 5.3.1.1). Catalysed by triosephosphate isomerase (TIM): tpiA (I6N93_16220).
* D-Glyceraldehyde 3-phosphate <=> 3-Phospho-D-glyceroyl phosphate. D-Glyceraldehyde 3-phosphate + Orthophosphate + NAD+ <=> 3-Phospho-D-glyceroyl phosphate + NADH + H+ (R01061, EC 1.2.1.12). Catalysed by glyceraldehyde 3-phosphate dehydrogenase (phosphorylating): gapA (I6N93_08275).
* D-Glyceraldehyde 3-phosphate + D-Fructose 6-phosphate <=> D-Erythrose 4-phosphate + D-Xylulose 5-phosphate. D-Fructose 6-phosphate + D-Glyceraldehyde 3-phosphate <=> D-Erythrose 4-phosphate + D-Xylulose 5-phosphate (R01067, EC 2.2.1.1). Catalysed by transketolase: tkt (I6N93_01970).
* D-Glyceraldehyde 3-phosphate + Sedoheptulose 7-phosphate <=> D-Xylulose 5-phosphate + D-Ribose 5-phosphate. Sedoheptulose 7-phosphate + D-Glyceraldehyde 3-phosphate <=> D-Ribose 5-phosphate + D-Xylulose 5-phosphate (R01641, EC 2.2.1.1). Catalysed by transketolase: tkt.
* D-Ribose 5-phosphate <=> 5-Phospho-alpha-D-ribose 1-diphosphate. ATP + D-Ribose 5-phosphate <=> AMP + 5-Phospho-alpha-D-ribose 1-diphosphate (R01049, EC 2.7.6.1). Catalysed by ribose-phosphate pyrophosphokinase: prs (I6N93_07920).
* D-Ribose 5-phosphate <=> D-Ribulose 5-phosphate (R01056, EC 5.3.1.6). Catalysed by ribose 5-phosphate isomerase A: rpiA (I6N93_02005).
* D-Glyceraldehyde 3-phosphate + Sedoheptulose 7-phosphate <=> D-Erythrose 4-phosphate + D-Fructose 6-phosphate. Sedoheptulose 7-phosphate + D-Glyceraldehyde 3-phosphate <=> D-Erythrose 4-phosphate + D-Fructose 6-phosphate (R08575, EC 2.2.1.2). Catalysed by transaldolase: tal (I6N93_02115), tal (I6N93_12750).
* D-Fructose 6-phosphate <=> D-Fructose 1,6-bisphosphate. D-Fructose 1,6-bisphosphate + H2O <=> D-Fructose 6-phosphate + Orthophosphate (R00762, EC 3.1.3.11). Catalysed by fructose-1,6-bisphosphatase II: glpX (I6N93_16200); fructose-1,6-bisphosphatase I: fbp (I6N93_01915).
* 2-Oxoadipate <=> Glutaryl-CoA. 2-Oxoadipate + CoA + NAD+ <=> Glutaryl-CoA + CO2 + NADH + H+ (R01933, EC 1.2.1.-). Catalysed by dihydrolipoyl dehydrogenase: lpdA; 2-oxoglutarate dehydrogenase E2 component (dihydrolipoamide succinyltransferase): odhB.
* Indole <=> L-Tryptophan. L-Serine + Indole <=> L-Tryptophan + H2O (R00674, EC 4.2.1.20). Catalysed by tryptophan synthase alpha chain: trpA; tryptophan synthase beta chain: trpB.
* S-Adenosyl-L-methionine <=> S-Adenosylmethioninamine. S-Adenosyl-L-methionine + H+ <=> S-Adenosylmethioninamine + CO2 (R00178, EC 4.1.1.50). Catalysed by S-adenosylmethionine decarboxylase: speD (I6N93_03780).
* Urea <=> Urea-1-carboxylate. ATP + Urea + HCO3- <=> ADP + Orthophosphate + Urea-1-carboxylate (R00774, EC 6.3.4.6). Catalysed by urea/guanidine carboxylase: uca (I6N93_14740).
* Urea-1-carboxylate <=> CO2. Urea-1-carboxylate + H2O <=> 2 CO2 + 2 Ammonia (R00005, EC 3.5.1.54). Catalysed by allophanate hydrolase: atzF (I6N93_14735).
* L-Arginine <=> Agmatine. L-Arginine <=> Agmatine + CO2 (R00566, EC 4.1.1.19). Catalysed by arginine decarboxylase: speA (I6N93_01960).
* Agmatine <=> N-Carbamoylputrescine. Agmatine + H2O <=> N-Carbamoylputrescine + Ammonia (R01416, EC 3.5.3.12). Catalysed by agmatine deiminase: aguA (I6N93_16230).
* Prephenate <=> 3-(4-Hydroxyphenyl)pyruvate. Prephenate + NAD+ <=> 3-(4-Hydroxyphenyl)pyruvate + CO2 + NADH + H+ (R01728, EC 1.3.1.12). Catalysed by chorismate mutase / prephenate dehydrogenase: tyrA.
* Isocitrate <=> Oxalosuccinate. Isocitrate + NADP+ <=> Oxalosuccinate + NADPH + H+ (R01899, EC 1.1.1.42). Catalysed by isocitrate dehydrogenase: icd (I6N93_08550).
* Oxalosuccinate <=> 2-Oxoglutarate. Oxalosuccinate <=> 2-Oxoglutarate + CO2 (R00268, EC 1.1.1.42). Catalysed by isocitrate dehydrogenase: icd.
* (S)-Malate <=> Oxaloacetate. (S)-Malate + Quinone <=> Oxaloacetate + Hydroquinone (R00361, EC 1.1.5.4). Catalysed by malate dehydrogenase (quinone): mqo (I6N93_11195).
* (S)-Malate <=> Fumarate. (S)-Malate <=> Fumarate + H2O (R01082, EC 4.2.1.2). Catalysed by fumarate hydratase, class I: I6N93_12650; fumarate hydratase, class II: fumC (I6N93_07720).
* D-Glucose 1-phosphate <=> alpha-D-Glucose 6-phosphate (R00959, EC 5.4.2.2). Catalysed by phosphoglucomutase: pgm (I6N93_05455).
* alpha-D-Glucose 6-phosphate <=> beta-D-Glucose 6-phosphate (R02739, EC 5.1.3.15, 5.3.1.9). Catalysed by glucose-6-phosphate 1-epimerase: I6N93_08280; glucose-6-phosphate isomerase: pgi (I6N93_01710).
* beta-D-Glucose 6-phosphate <=> D-Glucono-1,5-lactone 6-phosphate. beta-D-Glucose 6-phosphate + NADP+ <=> D-Glucono-1,5-lactone 6-phosphate + NADPH + H+ (R02736, EC 1.1.1.363, 1.1.1.49). Catalysed by glucose-6-phosphate 1-dehydrogenase: zwf (I6N93_08730).
* D-Glucono-1,5-lactone 6-phosphate <=> 6-Phospho-D-gluconate. D-Glucono-1,5-lactone 6-phosphate + H2O <=> 6-Phospho-D-gluconate (R02035, EC 3.1.1.31). Catalysed by 6-phosphogluconolactonase: pgl (I6N93_05695).
* 6-Phospho-D-gluconate <=> D-Ribulose 5-phosphate. 6-Phospho-D-gluconate + NADP+ <=> D-Ribulose 5-phosphate + CO2 + NADPH + H+ (R01528, EC 1.1.1.44). Catalysed by 6-phosphogluconate dehydrogenase: gndA (I6N93_05830).
* 6-Phospho-D-gluconate <=> D-Ribulose 5-phosphate. 6-Phospho-D-gluconate + NAD+ <=> D-Ribulose 5-phosphate + CO2 + NADH + H+ (R10221, EC 1.1.1.343). Catalysed by 6-phosphogluconate dehydrogenase: gndA.
* beta-D-Glucose 6-phosphate <=> D-Glucono-1,5-lactone 6-phosphate. beta-D-Glucose 6-phosphate + NAD+ <=> D-Glucono-1,5-lactone 6-phosphate + NADH + H+ (R10907, EC 1.1.1.363). Catalysed by glucose-6-phosphate 1-dehydrogenase: zwf.
* alpha-D-Glucose 6-phosphate <=> beta-D-Fructose 6-phosphate (R02740, EC 5.3.1.9). Catalysed by glucose-6-phosphate isomerase: pgi.
* alpha-D-Glucose 6-phosphate <=> D-Fructose 6-phosphate (R13199, EC 5.3.1.9). Catalysed by glucose-6-phosphate isomerase: pgi.
* D-Glucose 1-phosphate <=> D-Glucose 6-phosphate (R08639, EC 5.4.2.2). Catalysed by phosphoglucomutase: pgm.
* D-Glucose 6-phosphate <=> D-Glucose. ATP + D-Glucose <=> ADP + D-Glucose 6-phosphate (R00299, EC 2.7.1.2). Catalysed by glucokinase: glk (I6N93_00100).
* D-Gluconic acid <=> 6-Phospho-D-gluconate. ATP + D-Gluconic acid <=> ADP + 6-Phospho-D-gluconate (R01737, EC 2.7.1.12). Catalysed by gluconokinase: I6N93_12610.
* D-Glucose 6-phosphate <=> D-Fructose 6-phosphate (R00771, EC 5.3.1.9). Catalysed by glucose-6-phosphate isomerase: pgi.
* 1D-myo-Inositol 3-phosphate <=> myo-Inositol. 1D-myo-Inositol 3-phosphate + H2O <=> myo-Inositol + Orthophosphate (R01187, EC 3.1.3.25). Catalysed by myo-inositol-1(or 4)-monophosphatase: suhB (I6N93_11875).
* Starch <=> D-Glucose 1-phosphate. Starch + Orthophosphate <=> Amylose + D-Glucose 1-phosphate (R02111, EC 2.4.1.1). Catalysed by 4-alpha-glucanotransferase: malQ (I6N93_01150).
* alpha,alpha-Trehalose <=> D-Glucose. alpha,alpha-Trehalose + H2O <=> 2 D-Glucose (R00010, EC 3.2.1.28). Catalysed by alpha,alpha-trehalase: treA (I6N93_09240).
* L-Homoserine <=> O-Succinyl-L-homoserine. Succinyl-CoA + L-Homoserine <=> CoA + O-Succinyl-L-homoserine (R01777, EC 2.3.1.46). Catalysed by homoserine O-succinyltransferase/O-acetyltransferase: metA (I6N93_01695).
* O-Succinyl-L-homoserine <=> Succinate + L-Cystathionine. O-Succinyl-L-homoserine + L-Cysteine <=> L-Cystathionine + Succinate (R03260, EC 2.5.1.48). Catalysed by cystathionine gamma-synthase: metB (I6N93_16135).
* Succinate <=> Fumarate. Succinate + NAD+ <=> Fumarate + NADH + H+ (R00402, EC 1.3.1.6). Catalysed by fumarate reductase (NADH): I6N93_11445.
* Succinate <=> Succinyl-CoA. ATP + Succinate + CoA <=> ADP + Orthophosphate + Succinyl-CoA (R00405, EC 6.2.1.5). Catalysed by succinyl-CoA synthetase alpha subunit: sucD (I6N93_05555); succinyl-CoA synthetase beta subunit: sucC (I6N93_05550).
* Succinate <=> Fumarate. Quinone + Succinate <=> Hydroquinone + Fumarate (R02164, EC 1.3.5.1). Catalysed by succinate dehydrogenase flavoprotein subunit: sdhA (I6N93_05530); succinate dehydrogenase iron-sulfur subunit: I6N93_05535; succinate dehydrogenase cytochrome b subunit: sdhC (I6N93_05520); succinate dehydrogenase membrane anchor subunit: sdhD (I6N93_05525); succinate dehydrogenase flavoprotein subunit: frdA (I6N93_01750); succinate dehydrogenase iron-sulfur subunit: I6N93_01745; succinate dehydrogenase subunit C: frdC (I6N93_01740); succinate dehydrogenase subunit D: frdD (I6N93_01735).
* L-Threonine <=> 2-Oxobutanoate. L-Threonine <=> 2-Oxobutanoate + Ammonia (R00996, EC 4.3.1.19). Catalysed by threonine dehydratase: ilvA.
* Fe-coproporphyrin III <=> Coproporphyrin III. Fe-coproporphyrin III + 2 H+ <=> Coproporphyrin III + Fe2+ (R11329, EC 4.99.1.9). Catalysed by protoporphyrin/coproporphyrin ferrochelatase: hemH.
* Aminofructose 6-phosphate <=> Iminoerythrose 4-phosphate. Aminofructose 6-phosphate + D-Ribose 5-phosphate <=> Iminoerythrose 4-phosphate + Sedoheptulose 7-phosphate (R06590, EC 2.2.1.1). Catalysed by transketolase: tkt.
* AMP <=> ADP. ATP + AMP <=> 2 ADP (R00127, EC 2.7.4.3). Catalysed by adenylate kinase: adk (I6N93_04940).
* IMP <=> 1-(5'-Phosphoribosyl)-5-formamido-4-imidazolecarboxamide. IMP + H2O <=> 1-(5'-Phosphoribosyl)-5-formamido-4-imidazolecarboxamide (R01127, EC 3.5.4.10). Catalysed by phosphoribosylaminoimidazolecarboxamide formyltransferase / IMP cyclohydrolase: purH (I6N93_15905).
* IMP <=> Xanthosine 5'-phosphate. IMP + NAD+ + H2O <=> Xanthosine 5'-phosphate + NADH + H+ (R01130, EC 1.1.1.205). Catalysed by IMP dehydrogenase: guaB (I6N93_11770).
* Xanthosine 5'-phosphate <=> Xanthine. Xanthosine 5'-phosphate + Diphosphate <=> Xanthine + 5-Phospho-alpha-D-ribose 1-diphosphate (R02142, EC 2.4.2.22, 2.4.2.8). Catalysed by hypoxanthine phosphoribosyltransferase: hpt (I6N93_12310); xanthine phosphoribosyltransferase: gpt (I6N93_03425).
* Xanthosine 5'-phosphate <=> Xanthosine. Xanthosine 5'-phosphate + H2O <=> Xanthosine + Orthophosphate (R02719, EC 3.1.3.5). Catalysed by 5'-nucleotidase / UDP-sugar diphosphatase: I6N93_04960.
* Xanthosine <=> Xanthine. Xanthosine + Orthophosphate <=> Xanthine + alpha-D-Ribose 1-phosphate (R02297, EC 2.4.2.1). Catalysed by purine-nucleoside phosphorylase: deoD (I6N93_13910); purine/pyrimidine-nucleoside phosphorylase: ppnP (I6N93_04555).
* L-Asparagine <=> L-Aspartate. L-Asparagine + H2O <=> L-Aspartate + Ammonia (R00485, EC 3.5.1.1). Catalysed by L-asparaginase: ansA (I6N93_08255); L-asparaginase / beta-aspartyl-peptidase: I6N93_00425.
* Sulfate <=> Adenylyl sulfate. ATP + Sulfate <=> Diphosphate + Adenylyl sulfate (R00529, EC 2.7.7.4). Catalysed by sulfate adenylyltransferase subunit 1: cysN (I6N93_03070); sulfate adenylyltransferase subunit 2: cysD (I6N93_03065).
* L-Asparagine <=> L-Aspartate. ATP + L-Aspartate + L-Glutamine + H2O <=> AMP + Diphosphate + L-Asparagine + L-Glutamate (R00578, EC 6.3.5.4). Catalysed by asparagine synthase (glutamine-hydrolysing): asnB (I6N93_05395).
* N-Acetylornithine <=> L-Ornithine. N-Acetylornithine + H2O <=> Acetate + L-Ornithine (R00669, EC 3.5.1.16). Catalysed by acetylornithine deacetylase: argE (I6N93_00670).
* Ethanol <=> Acetaldehyde. Ethanol + NADP+ <=> Acetaldehyde + NADPH + H+ (R00746, EC 1.1.1.2). Catalysed by alcohol dehydrogenase (NADP+): I6N93_10805.
* Ethanol <=> Acetaldehyde. Ethanol + NAD+ <=> Acetaldehyde + NADH + H+ (R00754, EC 1.1.1.1). Catalysed by S-(hydroxymethyl)glutathione dehydrogenase / alcohol dehydrogenase: I6N93_09440; acetaldehyde dehydrogenase / alcohol dehydrogenase: adhE (I6N93_08170); alcohol dehydrogenase, propanol-preferring: adhP (I6N93_08465); alcohol dehydrogenase: yiaY (I6N93_07475).
* 5-Phosphoribosylamine <=> 5-Phospho-alpha-D-ribose 1-diphosphate. 5-Phosphoribosylamine + Diphosphate + L-Glutamate <=> L-Glutamine + 5-Phospho-alpha-D-ribose 1-diphosphate + H2O (R01072, EC 2.4.2.14). Catalysed by amidophosphoribosyltransferase: purF (I6N93_11080).
* L-Leucine <=> 4-Methyl-2-oxopentanoate. L-Leucine + 2-Oxoglutarate <=> 4-Methyl-2-oxopentanoate + L-Glutamate (R01090, EC 2.6.1.42). Catalysed by branched-chain amino acid aminotransferase: ilvE.
* Butanoyl-CoA <=> Crotonoyl-CoA. Butanoyl-CoA + FAD <=> FADH2 + Crotonoyl-CoA (R01175, EC 1.3.8.7). Catalysed by acyl-CoA dehydrogenase: I6N93_03500, I6N93_03645, I6N93_03665.
* Phenyllactate <=> Phenylpyruvate. Phenyllactate + NAD+ <=> Phenylpyruvate + NADH + H+ (R01370, EC 1.1.1.237). Catalysed by hydroxycarboxylate dehydrogenase B: I6N93_06705.
* Phenyllactate <=> Phenylpyruvate. Phenyllactate + NADP+ <=> Phenylpyruvate + NADPH + H+ (R01371, EC 1.1.1.237). Catalysed by hydroxycarboxylate dehydrogenase B: I6N93_06705.
* alpha-D-Glucose <=> beta-D-Glucose (R01602, EC 5.1.3.3). Catalysed by aldose 1-epimerase: galM (I6N93_05650).
* beta-D-Glucose <=> beta-D-Glucose 6-phosphate. ATP + beta-D-Glucose <=> ADP + beta-D-Glucose 6-phosphate (R01600, EC 2.7.1.2). Catalysed by glucokinase: glk.
* Apo-[acyl-carrier protein] <=> Acyl-carrier protein. CoA + Apo-[acyl-carrier protein] <=> Adenosine 3',5'-bisphosphate + Acyl-carrier protein (R01625, EC 2.7.8.7). Catalysed by holo-[acyl-carrier protein] synthase: I6N93_12010; enterobactin synthetase component D / holo-[acyl-carrier protein] synthase: I6N93_14780.
* alpha-D-Glucose <=> alpha-D-Glucose 6-phosphate. ATP + alpha-D-Glucose <=> ADP + alpha-D-Glucose 6-phosphate (R01786, EC 2.7.1.2). Catalysed by glucokinase: glk.
* N-Acetylornithine <=> N-Acetyl-L-glutamate 5-semialdehyde. N-Acetylornithine + 2-Oxoglutarate <=> N-Acetyl-L-glutamate 5-semialdehyde + L-Glutamate (R02283, EC 2.6.1.11). Catalysed by acetylornithine/N-succinyldiaminopimelate aminotransferase: I6N93_01320.
* Prunasin <=> Mandelonitrile. Prunasin + H2O <=> Mandelonitrile + D-Glucose (R02558, EC 3.2.1.21). Catalysed by beta-glucosidase: bglX.
* (R,R)-Butane-2,3-diol <=> (R)-Acetoin. (R,R)-Butane-2,3-diol + NAD+ <=> (R)-Acetoin + NADH + H+ (R02946, EC 1.1.1.4). Catalysed by meso-butanediol dehydrogenase / (S,S)-butanediol dehydrogenase / diacetyl reductase: I6N93_05910, I6N93_13350, I6N93_13355.
* Prunasin <=> Amygdalin. Prunasin + D-Glucose <=> Amygdalin + H2O (R02985, EC 3.2.1.21). Catalysed by beta-glucosidase: bglX.
* (S)-2-Methylbutanoyl-CoA <=> 2-Methylbut-2-enoyl-CoA. (S)-2-Methylbutanoyl-CoA + Acceptor <=> 2-Methylbut-2-enoyl-CoA + Reduced acceptor (R03172, EC 1.3.8.7). Catalysed by acyl-CoA dehydrogenase: I6N93_03500, I6N93_03645, I6N93_03665.
* (R)-3-(4-Hydroxyphenyl)lactate <=> 3-(4-Hydroxyphenyl)pyruvate. (R)-3-(4-Hydroxyphenyl)lactate + NAD+ <=> 3-(4-Hydroxyphenyl)pyruvate + NADH + H+ (R03337, EC 1.1.1.237). Catalysed by hydroxycarboxylate dehydrogenase B: I6N93_06705.
* (R)-3-(4-Hydroxyphenyl)lactate <=> 3-(4-Hydroxyphenyl)pyruvate. (R)-3-(4-Hydroxyphenyl)lactate + NADP+ <=> 3-(4-Hydroxyphenyl)pyruvate + NADPH + H+ (R03339, EC 1.1.1.237). Catalysed by hydroxycarboxylate dehydrogenase B: I6N93_06705.
* (S,S)-Butane-2,3-diol <=> (S)-Acetoin. (S,S)-Butane-2,3-diol + NAD+ <=> (S)-Acetoin + NADH + H+ (R03707, EC 1.1.1.76). Catalysed by meso-butanediol dehydrogenase / (S,S)-butanediol dehydrogenase / diacetyl reductase: I6N93_05910, I6N93_13350, I6N93_13355.
* 5-Phosphoribosylamine <=> 5'-Phosphoribosylglycinamide. ATP + 5-Phosphoribosylamine + Glycine <=> ADP + Orthophosphate + 5'-Phosphoribosylglycinamide (R04144, EC 6.3.4.13). Catalysed by phosphoribosylamine---glycine ligase: purD (I6N93_15910).
* 5'-Phosphoribosylglycinamide <=> 5'-Phosphoribosyl-N-formylglycinamide. 10-Formyltetrahydrofolate + 5'-Phosphoribosylglycinamide <=> Tetrahydrofolate + 5'-Phosphoribosyl-N-formylglycinamide (R04325, EC 2.1.2.2). Catalysed by phosphoribosylglycinamide formyltransferase 1: purN (I6N93_05125), I6N93_10675, purN (I6N93_13660).
* 5'-Phosphoribosyl-N-formylglycinamide <=> 2-(Formamido)-N1-(5'-phosphoribosyl)acetamidine. ATP + 5'-Phosphoribosyl-N-formylglycinamide + L-Glutamine + H2O <=> ADP + Orthophosphate + 2-(Formamido)-N1-(5'-phosphoribosyl)acetamidine + L-Glutamate (R04463, EC 6.3.5.3). Catalysed by phosphoribosylformylglycinamidine synthase: purL (I6N93_11935).
* 2-(Formamido)-N1-(5'-phosphoribosyl)acetamidine <=> Aminoimidazole ribotide. ATP + 2-(Formamido)-N1-(5'-phosphoribosyl)acetamidine <=> ADP + Orthophosphate + Aminoimidazole ribotide (R04208, EC 6.3.3.1). Catalysed by phosphoribosylformylglycinamidine cyclo-ligase: purM (I6N93_05130).
* Aminoimidazole ribotide <=> 5-Carboxyamino-1-(5-phospho-D-ribosyl)imidazole. ATP + Aminoimidazole ribotide + HCO3- <=> ADP + Orthophosphate + 5-Carboxyamino-1-(5-phospho-D-ribosyl)imidazole (R07404, EC 6.3.4.18). Catalysed by 5-(carboxyamino)imidazole ribonucleotide synthase: purK (I6N93_11550).
* 5-Carboxyamino-1-(5-phospho-D-ribosyl)imidazole <=> 1-(5-Phospho-D-ribosyl)-5-amino-4-imidazolecarboxylate (R07405, EC 5.4.99.18). Catalysed by 5-(carboxyamino)imidazole ribonucleotide mutase: purE (I6N93_11545).
* 1-(5-Phospho-D-ribosyl)-5-amino-4-imidazolecarboxylate <=> 1-(5'-Phosphoribosyl)-5-amino-4-(N-succinocarboxamide)-imidazole. ATP + 1-(5-Phospho-D-ribosyl)-5-amino-4-imidazolecarboxylate + L-Aspartate <=> ADP + Orthophosphate + 1-(5'-Phosphoribosyl)-5-amino-4-(N-succinocarboxamide)-imidazole (R04591, EC 6.3.2.6). Catalysed by phosphoribosylaminoimidazole-succinocarboxamide synthase: purC (I6N93_05180).
* 1-(5'-Phosphoribosyl)-5-amino-4-(N-succinocarboxamide)-imidazole <=> 1-(5'-Phosphoribosyl)-5-amino-4-imidazolecarboxamide. 1-(5'-Phosphoribosyl)-5-amino-4-(N-succinocarboxamide)-imidazole <=> Fumarate + 1-(5'-Phosphoribosyl)-5-amino-4-imidazolecarboxamide (R04559, EC 4.3.2.2). Catalysed by adenylosuccinate lyase: purB (I6N93_08575).
* 1-(5'-Phosphoribosyl)-5-amino-4-imidazolecarboxamide <=> 1-(5'-Phosphoribosyl)-5-formamido-4-imidazolecarboxamide. 10-Formyltetrahydrofolate + 1-(5'-Phosphoribosyl)-5-amino-4-imidazolecarboxamide <=> Tetrahydrofolate + 1-(5'-Phosphoribosyl)-5-formamido-4-imidazolecarboxamide (R04560, EC 2.1.2.3). Catalysed by phosphoribosylaminoimidazolecarboxamide formyltransferase / IMP cyclohydrolase: purH.
* 5'-Phosphoribosylglycinamide <=> 5'-Phosphoribosyl-N-formylglycinamide. Formate + ATP + 5'-Phosphoribosylglycinamide <=> ADP + Orthophosphate + 5'-Phosphoribosyl-N-formylglycinamide (R06974, EC 6.3.1.21). Catalysed by phosphoribosylglycinamide formyltransferase 2: purT (I6N93_08720).
* 2-Octaprenyl-6-methoxy-1,4-benzoquinone <=> 2-Octaprenyl-3-methyl-6-methoxy-1,4-benzoquinone. 2-Octaprenyl-6-methoxy-1,4-benzoquinone + S-Adenosyl-L-methionine <=> 2-Octaprenyl-3-methyl-6-methoxy-1,4-benzoquinone + S-Adenosyl-L-homocysteine (R04990). Catalysed by demethylmenaquinone methyltransferase / 2-methoxy-6-polyprenyl-1,4-benzoquinol methylase: ubiE.
* 2-Octaprenyl-3-methyl-5-hydroxy-6-methoxy-1,4-benzoquinone <=> Ubiquinone-8. 2-Octaprenyl-3-methyl-5-hydroxy-6-methoxy-1,4-benzoquinone + S-Adenosyl-L-methionine <=> Ubiquinone-8 + S-Adenosyl-L-homocysteine (R05614, EC 2.1.1.64). Catalysed by 2-polyprenyl-6-hydroxyphenyl methylase / 3-demethylubiquinone-9 3-methyltransferase: ubiG.
* meso-2,3-Butanediol <=> (R)-Acetoin. meso-2,3-Butanediol + NAD+ <=> (R)-Acetoin + NADH + H+ (R10505, EC 1.1.1.-). Catalysed by meso-butanediol dehydrogenase / (S,S)-butanediol dehydrogenase / diacetyl reductase: I6N93_05910, I6N93_13350, I6N93_13355.
* Tabtoxinine-beta-lactam <=> N1-Acetyl-tabtoxinine-beta-lactam. Acetyl-CoA + Tabtoxinine-beta-lactam <=> CoA + N1-Acetyl-tabtoxinine-beta-lactam (R10893, EC 2.3.1.-). Catalysed by acetyltransferase: I6N93_16055.
* Links Sinigrin and Sinigrin-6-phosphate. Sinigrin + Protein N(pi)-phospho-L-histidine <=> Sinigrin-6-phosphate + Protein histidine (R13791, EC 2.7.1.-). Catalysed by beta-glucoside PTS system EIICBA component: bglF (I6N93_06990).
* UDP-glucose <=> D-Glucose 1-phosphate. UTP + D-Glucose 1-phosphate <=> Diphosphate + UDP-glucose (R00289, EC 2.7.7.9). Catalysed by UTP--glucose-1-phosphate uridylyltransferase: I6N93_05825, galU (I6N93_08190).
* D-Fructose <=> D-Fructose 6-phosphate. ATP + D-Fructose <=> ADP + D-Fructose 6-phosphate (R00760, EC 2.7.1.4). Catalysed by fructokinase: I6N93_15285.
* Sucrose <=> D-Fructose. Sucrose + H2O <=> D-Fructose + D-Glucose (R00801, EC 3.2.1.20, 3.2.1.26). Catalysed by alpha-glucosidase: I6N93_06220; beta-fructofuranosidase: I6N93_15300.
* UDP-glucose <=> alpha,alpha'-Trehalose 6-phosphate. UDP-glucose + alpha-D-Glucose 6-phosphate <=> UDP + alpha,alpha'-Trehalose 6-phosphate (R02737, EC 2.4.1.15). Catalysed by trehalose 6-phosphate synthase: otsA (I6N93_00990), I6N93_12950.
* alpha,alpha'-Trehalose 6-phosphate <=> alpha,alpha-Trehalose. alpha,alpha'-Trehalose 6-phosphate + H2O <=> alpha,alpha-Trehalose + Orthophosphate (R02778, EC 3.1.3.12). Catalysed by trehalose 6-phosphate phosphatase: otsB (I6N93_00995), I6N93_12955.
* Enzyme N6-(dihydrolipoyl)lysine + NAD+ <=> Enzyme N6-(lipoyl)lysine + NADH + H+ (R07618, EC 1.8.1.4). Catalysed by dihydrolipoyl dehydrogenase: lpdA.
* Sinigrin-6-phosphate + H2O <=> Allyl isothiocyanate + Sulfate + D-Glucose 6-phosphate (R13792, EC 3.2.1.86). Catalysed by 6-phospho-beta-glucosidase: ascB (I6N93_06995), I6N93_07690, I6N93_10360.

[Other genes on the map]
* glpE (I6N93_01135): thiosulfate sulfurtransferase GlpE [K02439; EC 2.8.1.1]
* plsX (I6N93_06645): phosphate acyltransferase PlsX [K03621; EC 2.3.1.274]
* aguB (I6N93_16235): N-carbamoylputrescine amidase [K12251; EC 3.5.1.53]
* I6N93_13945: SCP2 domain-containing protein [K24843]
* I6N93_10225: IucA/IucC family siderophore biosynthesis protein [K28704; EC 6.3.2.-]
* I6N93_10220: type III PLP-dependent enzyme [K28705; EC 4.1.1.-]

The pathway described above: Biosynthesis of secondary metabolites - Lonsdalea populi
KEGG pathway lpop01110

[Modules complete in this genome]
* Valine/isoleucine biosynthesis, pyruvate => valine / 2-oxobutanoate => isoleucine (M00019)
* Cysteine biosynthesis, serine => cysteine (M00021)
* Shikimate pathway, phosphoenolpyruvate + erythrose-4P => chorismate (M00022)
* Tryptophan biosynthesis, chorismate => tryptophan (M00023)
* Phenylalanine biosynthesis, chorismate => phenylpyruvate => phenylalanine (M00024)
* Riboflavin biosynthesis, plants and bacteria, GTP => riboflavin/FMN/FAD (M00125)
* C10-C20 isoprenoid biosynthesis, bacteria (M00364)
* Histidine biosynthesis, PRPP => histidine (M00026)
* Ubiquinone biosynthesis, prokaryotes, chorismate (+ polyprenyl-PP) => ubiquinol (M00117)
* Pantothenate biosynthesis, valine/L-aspartate => pantothenate (M00119)
* Threonine biosynthesis, aspartate => homoserine => threonine (M00018)
* Heme biosynthesis, plants and bacteria, glutamate => heme (M00121)
* C5 isoprenoid biosynthesis, non-mevalonate pathway (M00096)
* Leucine biosynthesis, 2-oxoisovalerate => 2-oxoisocaproate (M00432)
* Siroheme biosynthesis, glutamyl-tRNA => siroheme (M00846)
* dTDP-L-Rha biosynthesis, Glc-1P => dTDP-L-Rha (M00793)
* Ubiquinone biosynthesis, O2-independent, prokaryotes, chorismate (+ polyprenyl-PP) => ubiquinol (M00989)
* Achromobactin biosynthesis, serine + citrate => achromobactin (M01058)
